Phenylpropanoid biosynthesis in Teredinibacter turnerae (strain ATCC 39867 / T7901)
Subsystem of Path2Models BMID000000141274, a genome-scale metabolic model of Teredinibacter turnerae (strain ATCC 39867 / T7901). It holds 4 reactions and 6 genes.
The model assigns no subsystems; reactions are grouped by the KEGG pathway of their KEGG reaction, so a group may be only a fragment of its pathway. Arrows are two-way because the pipeline did not curate directions.

reaction | equation | compartment | EC | gene rule | PMID
Donor:hydrogen-peroxide oxidoreductase | 4-hydroxycinnamyl alcohol <-> p-hydroxyphenyl lignin | intracellular | 1.11.1.21, 1.11.1.7 | TERTU_1357 or TERTU_2076 | -
Donor:hydrogen-peroxide oxidoreductase | coniferol <-> guaiacyl lignin | intracellular | 1.11.1.21, 1.11.1.7 | TERTU_1357 or TERTU_2076 | -
Donor:hydrogen-peroxide oxidoreductase | sinapyl alcohol <-> syringal lignin | intracellular | 1.11.1.21, 1.11.1.7 | TERTU_1357 or TERTU_2076 | -
beta-D-Glucosyl-2-coumarinate glucohydrolase | H2O + cis-beta-D-glucosyl-2-hydroxycinnamate <-> cis-2-coumarate + D-glucopyranose | intracellular | 3.2.1.21 | TERTU_2842 or TERTU_3210 or TERTU_3750 or TERTU_4086 | -